One subsystem of AGORA2 Klebsiella pneumoniae VAKPC278, a genome-scale metabolic model of Klebsiella pneumoniae VAKPC278, version 2.01: 211 reactions and 90 genes (part 2 of 2).
Reactions are grouped by the subsystem they have in other AGORA2 strains.

reaction | equation | compartment | EC | gene rule | PMID
anteisoheptadecanoyl-CDPdiacylglycerol-serine O-phosphatidyltransferase | CDP-1,2-dianteisoheptadecanoylglycerol (14-methyl-hexadecanoyl, anteiso-C17) + L-serine => CMP + H+ + Phosphatidylserine (14-methyl-hexadecanoyl, anteiso-C17) | cytoplasm | 2.7.8.8 | Y976_RS15040 | -
anteisoheptadecanoyl-phosphatidylserine decarboxylase | H+ + Phosphatidylserine (14-methyl-hexadecanoyl, anteiso-C17) => CO2 + Phosphatidylethanolamine (14-methyl-hexadecanoyl, anteiso-C17) | cytoplasm | 4.1.1.65 | Y976_RS06890 | -
isotetradecanoyl-glycerol-3-phosphate O-acyltransferase | Glycerol 3-phosphate + H+ + fa1coa,Iso-C14:0 CoA Isotetradecanoyl-CoA => 1-isotetradecanoyl-sn-glycerol 3-phosphate (12-methyl-tridecanoyl, iso-C14) + CoA | cytoplasm | 2.3.1.15 | WP_002916866.1 or Y976_RS07515 or (Y976_RS23530 and Y976_RS12260) | -
isotetradecanoyl-1-acylglycerol-3-phosphate O-acyltransferase | 1-isotetradecanoyl-sn-glycerol 3-phosphate (12-methyl-tridecanoyl, iso-C14) + fa1coa,Iso-C14:0 CoA Isotetradecanoyl-CoA => CoA + H+ + 1,2-diisotetradecanoyl-sn-glycerol 3-phosphate (12-methyl-tridecanoyl, iso-C14) | cytoplasm | 2.3.1.51 | Y976_RS12400 or WP_002916826.1 | -
isotetradecanoyl-phosphatidate cytidylyltransferase | CTP + H+ + 1,2-diisotetradecanoyl-sn-glycerol 3-phosphate (12-methyl-tridecanoyl, iso-C14) => CDP-1,2-diisotetradecanoylglycerol (12-methyl-tridecanoyl, iso-C14) + Diphosphate | cytoplasm | 2.7.7.41 | WP_002889318.1 or Y976_RS04515 | -
isotetradecanoyl-CDPdiacylglycerolsn-glycerol-3-phosphate 3-phosphatidyltransferase | CDP-1,2-diisotetradecanoylglycerol (12-methyl-tridecanoyl, iso-C14) + Glycerol 3-phosphate => CMP + H+ + Phosphatidylglycerophosphate (12-methyltridecanoyl, iso-C14) | cytoplasm | 2.7.8.5 | WP_002911537.1 or Y976_RS17545 | -
isotetradecanoyl-Phosphatidylglycerophosphate phosphohydrolase | H2O + Phosphatidylglycerophosphate (12-methyltridecanoyl, iso-C14) => Phosphatidylglycerol (12-methyltridecanoyl, iso-C14) + phosphate | cytoplasm | 3.1.3.27 | Y976_RS03640 or WP_004191729.1 or Y976_RS22605 or WP_002901779.1 | -
isotetradecanoyl-CDPdiacylglycerol-serine O-phosphatidyltransferase | CDP-1,2-diisotetradecanoylglycerol (12-methyl-tridecanoyl, iso-C14) + L-serine => CMP + H+ + Phosphatidylserine (12-methyl-tridecanoyl, iso-C14) | cytoplasm | 2.7.8.8 | Y976_RS15040 | -
isotetradecanoyl-phosphatidylserine decarboxylase | H+ + Phosphatidylserine (12-methyl-tridecanoyl, iso-C14) => CO2 + Phosphatidylethanolamine (12-methyl-tridecanoyl, iso-C14) | cytoplasm | 4.1.1.65 | Y976_RS06890 | -
isopentadecanoyl-glycerol-3-phosphate O-acyltransferase | Glycerol 3-phosphate + H+ + fa3coa,Iso-C15:0 CoA Isopentadecanoyl-CoA => 1-isopentadecanoyl-sn-glycerol 3-phosphate (13-methyl-tetradecanoyl, iso-C15) + CoA | cytoplasm | 2.3.1.15 | Y976_RS07515 or WP_002916866.1 or (Y976_RS23530 and Y976_RS12260) | -
isopentadecanoyl-1-acylglycerol-3-phosphate O-acyltransferase | 1-isopentadecanoyl-sn-glycerol 3-phosphate (13-methyl-tetradecanoyl, iso-C15) + fa3coa,Iso-C15:0 CoA Isopentadecanoyl-CoA => CoA + H+ + 1,2-diisopentadecanoyl-sn-glycerol 3-phosphate (13-methyl-tetradecanoyl, iso-C15) | cytoplasm | 2.3.1.51 | Y976_RS12400 or WP_002916826.1 | -
isopentadecanoyl-phosphatidate cytidylyltransferase | CTP + H+ + 1,2-diisopentadecanoyl-sn-glycerol 3-phosphate (13-methyl-tetradecanoyl, iso-C15) => CDP-1,2-diisopentadecanoylglycerol (13-methyl-tetradecanoyl, iso-C15) + Diphosphate | cytoplasm | 2.7.7.41 | Y976_RS04515 or WP_002889318.1 | -
isopentadecanoyl-CDPdiacylglycerolsn-glycerol-3-phosphate 3-phosphatidyltransferase | CDP-1,2-diisopentadecanoylglycerol (13-methyl-tetradecanoyl, iso-C15) + Glycerol 3-phosphate => CMP + H+ + Phosphatidylglycerophosphate (13-methyltetradecanoyl, iso-C15) | cytoplasm | 2.7.8.5 | Y976_RS17545 or WP_002911537.1 | -
isopentadecanoyl-Phosphatidylglycerophosphate phosphohydrolase | H2O + Phosphatidylglycerophosphate (13-methyltetradecanoyl, iso-C15) => Phosphatidylglycerol (13-methyltetradecanoyl, iso-C15) + phosphate | cytoplasm | 3.1.3.27 | WP_004191729.1 or Y976_RS03640 or Y976_RS22605 or WP_002901779.1 | -
isopentadecanoyl-CDPdiacylglycerol-serine O-phosphatidyltransferase | CDP-1,2-diisopentadecanoylglycerol (13-methyl-tetradecanoyl, iso-C15) + L-serine => CMP + H+ + Phosphatidylserine (13-methyl-tetradecanoyl, iso-C15) | cytoplasm | 2.7.8.8 | Y976_RS15040 | -
isopentadecanoyl-phosphatidylserine decarboxylase | H+ + Phosphatidylserine (13-methyl-tetradecanoyl, iso-C15) => CO2 + Phosphatidylethanolamine (13-methyl-tetradecanoyl, iso-C15) | cytoplasm | 4.1.1.65 | Y976_RS06890 | -
isohexadecanoyl-glycerol-3-phosphate O-acyltransferase | Glycerol 3-phosphate + H+ + fa6coa,Iso-C16:0 CoA Isohexadecanoyl-CoA => 1-isohexadecanoyl-sn-glycerol 3-phosphate (14-methyl-pentadecanoyl, iso-C16) + CoA | cytoplasm | 2.3.1.15 | Y976_RS07515 or WP_002916866.1 or (Y976_RS12260 and Y976_RS23530) | -
isohexadecanoyl-1-acylglycerol-3-phosphate O-acyltransferase | 1-isohexadecanoyl-sn-glycerol 3-phosphate (14-methyl-pentadecanoyl, iso-C16) + fa6coa,Iso-C16:0 CoA Isohexadecanoyl-CoA => CoA + H+ + 1,2-diisohexadecanoyl-sn-glycerol 3-phosphate (14-methyl-pentadecanoyl, iso-C16) | cytoplasm | 2.3.1.51 | WP_002916826.1 or Y976_RS12400 | -
isohexadecanoyl-phosphatidate cytidylyltransferase | CTP + H+ + 1,2-diisohexadecanoyl-sn-glycerol 3-phosphate (14-methyl-pentadecanoyl, iso-C16) => CDP-1,2-diisohexadecanoylglycerol (14-methyl-pentadecanoyl, iso-C16) + Diphosphate | cytoplasm | 2.7.7.41 | WP_002889318.1 or Y976_RS04515 | -
isohexadecanoyl-CDPdiacylglycerolsn-glycerol-3-phosphate 3-phosphatidyltransferase | CDP-1,2-diisohexadecanoylglycerol (14-methyl-pentadecanoyl, iso-C16) + Glycerol 3-phosphate => CMP + H+ + Phosphatidylglycerophosphate (14-methylpentadecanoyl, iso-C16) | cytoplasm | 2.7.8.5 | Y976_RS17545 or WP_002911537.1 | -
isohexadecanoyl-Phosphatidylglycerophosphate phosphohydrolase | H2O + Phosphatidylglycerophosphate (14-methylpentadecanoyl, iso-C16) => Phosphatidylglycerol (14-methylpentadecanoyl, iso-C16) + phosphate | cytoplasm | 3.1.3.27 | WP_004191729.1 or Y976_RS03640 or Y976_RS22605 or WP_002901779.1 | -
isohexadecanoyl-CDPdiacylglycerol-serine O-phosphatidyltransferase | CDP-1,2-diisohexadecanoylglycerol (14-methyl-pentadecanoyl, iso-C16) + L-serine => CMP + H+ + Phosphatidylserine (14-methyl-pentadecanoyl, iso-C16) | cytoplasm | 2.7.8.8 | Y976_RS15040 | -
isohexadecanoyl-phosphatidylserine decarboxylase | H+ + Phosphatidylserine (14-methyl-pentadecanoyl, iso-C16) => CO2 + Phosphatidylethanolamine (14-methyl-pentadecanoyl, iso-C16) | cytoplasm | 4.1.1.65 | Y976_RS06890 | -
isoheptadecanoyl-glycerol-3-phosphate O-acyltransferase | Glycerol 3-phosphate + fa11coa, Iso-C17:0 CoA Isoheptadecanoyl-CoA => 1-isoheptadecanoyl-sn-glycerol 3-phosphate (15-methyl-hexadecanoyl, iso-C17) + CoA | cytoplasm | 2.3.1.15 | Y976_RS07515 or WP_002916866.1 or (Y976_RS12260 and Y976_RS23530) | -
isoheptadecanoyl-1-acylglycerol-3-phosphate O-acyltransferase | 1-isoheptadecanoyl-sn-glycerol 3-phosphate (15-methyl-hexadecanoyl, iso-C17) + fa11coa, Iso-C17:0 CoA Isoheptadecanoyl-CoA => CoA + 1,2-diisoheptadecanoyl-sn-glycerol 3-phosphate (15-methyl-hexadecanoyl, iso-C17) | cytoplasm | 2.3.1.51 | Y976_RS12400 or WP_002916826.1 | -
isoheptadecanoyl-phosphatidate cytidylyltransferase | CTP + H+ + 1,2-diisoheptadecanoyl-sn-glycerol 3-phosphate (15-methyl-hexadecanoyl, iso-C17) => CDP-1,2-diisoheptadecanoylglycerol (15-methyl-hexadecanoyl, iso-C17) + Diphosphate | cytoplasm | 2.7.7.41 | Y976_RS04515 or WP_002889318.1 | -
isoheptadecanoyl-CDPdiacylglycerolsn-glycerol-3-phosphate 3-phosphatidyltransferase | CDP-1,2-diisoheptadecanoylglycerol (15-methyl-hexadecanoyl, iso-C17) + Glycerol 3-phosphate => CMP + H+ + Phosphatidylglycerophosphate (15-methyl-hexadecanoyl, iso-C17) | cytoplasm | 2.7.8.5 | Y976_RS17545 or WP_002911537.1 | -
isoheptadecanoyl-Phosphatidylglycerophosphate phosphohydrolase | H2O + Phosphatidylglycerophosphate (15-methyl-hexadecanoyl, iso-C17) => Phosphatidylglycerol (15-methyl-hexadecanoyl, iso-C17) + phosphate | cytoplasm | 3.1.3.27 | WP_004191729.1 or Y976_RS03640 or WP_002901779.1 or Y976_RS22605 | -
isoheptadecanoyl-CDPdiacylglycerol-serine O-phosphatidyltransferase | CDP-1,2-diisoheptadecanoylglycerol (15-methyl-hexadecanoyl, iso-C17) + L-serine => CMP + H+ + Phosphatidylserine (15-methyl-hexadecanoyl, iso-C17) | cytoplasm | 2.7.8.8 | Y976_RS15040 | -
isoheptadecanoyl-phosphatidylserine decarboxylase | H+ + Phosphatidylserine (15-methyl-hexadecanoyl, iso-C17) => CO2 + Phosphatidylethanolamine (15-methyl-hexadecanoyl, iso-C17) | cytoplasm | 4.1.1.65 | Y976_RS06890 | -
glycerol-3-phosphate dehydrogenase (NADP) | Glycerol 3-phosphate + NADP+ => Dihydroxyacetone phosphate + H+ + NADPH | cytoplasm | 1.1.1.94 | Y976_RS09800 or Y976_RS09800 | -
glycerol-3-phosphate dehydrogenase (ubiquinone-8) | Glycerol 3-phosphate + Ubiquinone-8 => Dihydroxyacetone phosphate + Ubiquinol-8 | cytoplasm | 1.1.99.5 | WP_002920554.1 | -
glycerol-3-phosphate dehydrogenase (menaquinone-8) | Glycerol 3-phosphate + Menaquinone 8 => Dihydroxyacetone phosphate + Menaquinol 8 | cytoplasm | 1.1.99.5 | Y976_RS10590 or ((WP_004151111.1 or Y976_RS16265) and Y976_RS16270) | -
glycerol-3-phosphate dehydrogenase (demethylmenaquinone-8) | 2-Demethylmenaquinone 8 + Glycerol 3-phosphate => 2-Demethylmenaquinol 8 + Dihydroxyacetone phosphate | cytoplasm | 1.1.99.5 | Y976_RS10590 or (Y976_RS16270 and (Y976_RS16265 or WP_004151111.1)) | -
glycerol 3 phosphate dehydrogenase FAD irreversible | FAD + Glycerol 3-phosphate => Dihydroxyacetone phosphate + FADH2 | cytoplasm | - | Y976_RS16265 or WP_004151111.1 or Y976_RS10590 or Y976_RS16270 or WP_002920554.1 | -
Phosphatidylserine syntase (n-C14:0) | CDP-1,2-ditetradecanoylglycerol + L-serine => CMP + H+ + phosphatidylserine (ditetradecanoyl, n-C14:0) | cytoplasm | 2.7.8.8 | Y976_RS15040 | -
Phosphatidylserine decarboxylase (n-C14:0) | H+ + phosphatidylserine (ditetradecanoyl, n-C14:0) => CO2 + phosphatidylethanolamine (ditetradecanoyl, n-C14:0) | cytoplasm | 4.1.1.65 | Y976_RS06890 | -
N-Acyl-L-amino-acid amidohydrolase | N-Acyl-L-amino acid + H2O <=> R total + H+ + L-2-Amino acid | cytoplasm | - | WP_002913766.1 | -
6-carboxyhexanoate-CoA ligase | ATP + CoA + Pimelate => AMP + Pimeloyl-CoA + Diphosphate | cytoplasm | 6.2.1.14 | - | -
Choline Phosphate Cytididyltransferase | choline phosphate(1-) + CTP + H+ => CDPcholine + Diphosphate | cytoplasm | 2.7.7.15 | WP_071526609.1 | -
1-Alkyl-2-acylglycerol: choline phosphotransferase | 1-alkyl 2-acylglycerol + CDPcholine <=> 1-alkyl 2-acylglycerol 3-phosphocholine + CMP + H2O + H+ | cytoplasm | - | WP_004152903.1 | -
CDP-choline:1-alkyl-2-acetylglycerol cholinephosphotransferase | 1-Alkyl-2-acetyl-sn-glycerol + CDPcholine <=> 2-Acetyl-1-alkyl-sn-glycero-3-phosphocholine + CMP + H+ | cytoplasm | - | WP_004152903.1 | -
Choline-Phosphate Cytidylyltransferase | CTP + H+ + N-Trimethyl-2-aminoethylphosphonate => CMP-N-trimethyl-2-aminoethylphosphonate + Diphosphate | cytoplasm | 2.7.7.15 | WP_071526609.1 | -
diacylglycerol kinase (n-C12:0) | 1,2-Diacyl-sn-glycerol (didodecanoyl, n-C12:0) + ATP => ADP + H+ + 1,2-didodecanoyl-sn-glycerol 3-phosphate | cytoplasm | 2.7.1.107 | WP_002884819.1 or Y976_RS07510 | -
diacylglycerol kinase (n-C14:0) | 1,2-Diacyl-sn-glycerol (ditetradecanoyl, n-C14:0) + ATP => ADP + H+ + 1,2-ditetradecanoyl-sn-glycerol 3-phosphate | cytoplasm | 2.7.1.107 | Y976_RS07510 or WP_002884819.1 | -
diacylglycerol kinase (n-C14:1) | 1,2-Diacyl-sn-glycerol (ditetradec-7-enoyl, n-C14:1) + ATP => ADP + H+ + 1,2-ditetradec-7-enoyl-sn-glycerol 3-phosphate | cytoplasm | 2.7.1.107 | WP_002884819.1 or Y976_RS07510 | -
diacylglycerol kinase (n-C16:0) | 1,2-Diacyl-sn-glycerol (dihexadecanoyl, n-C16:0) + ATP => ADP + H+ + 1,2-dihexadecanoyl-sn-glycerol 3-phosphate | cytoplasm | 2.7.1.107 | WP_002884819.1 or Y976_RS07510 | -
diacylglycerol kinase (n-C16:1) | 1,2-Diacyl-sn-glycerol (dihexadec-9-enoyl, n-C16:1) + ATP => ADP + H+ + 1,2-dihexadec-9-enoyl-sn-glycerol 3-phosphate | cytoplasm | 2.7.1.107 | WP_002884819.1 or Y976_RS07510 | -
diacylglycerol kinase (n-C18:0) | 1,2-Diacyl-sn-glycerol (dioctadecanoyl, n-C18:0) + ATP => ADP + H+ + 1,2-dioctadecanoyl-sn-glycerol 3-phosphate | cytoplasm | 2.7.1.107 | WP_002884819.1 or Y976_RS07510 | -
diacylglycerol kinase (n-C18:1) | 1,2-Diacyl-sn-glycerol (dioctadec-11-enoyl, n-C18:1) + ATP => ADP + H+ + 1,2-dioctadec-11-enoyl-sn-glycerol 3-phosphate | cytoplasm | 2.7.1.107 | Y976_RS07510 or WP_002884819.1 | -
Ethanolamine-Phosphate Cytidylyltransferase | (2-Aminoethyl)phosphonate + CTP + H+ => CMP-2-aminoethylphosphonate + Diphosphate | cytoplasm | 2.7.7.14 | Y976_RS01800 | -
Glycerophosphodiester Phosphodiesterase (Glycerophosphocholine) | sn-Glycero-3-phosphocholine + H2O => Choline + Glycerol 3-phosphate + H+ | cytoplasm | 3.1.4.2, 3.1.4.46 | Y976_RS04235 or WP_002920785.1 or WP_002889724.1 or WP_002913018.1 or Y976_RS10510 or Y976_RS16280 | -
Choline dehydrogenase (NADP) | Choline + NADP+ <=> betaine aldehyde + H+ + NADPH | cytoplasm | - | WP_004151585.1 or WP_002886990.1 or WP_002901714.1 or WP_002901258.1 or Y976_RS21010 or WP_004151427.1 or Y976_RS06260 or Y976_RS09450 or Y976_RS18560 or Y976_RS0125795 or Y976_RS10220 or WP_002904422.1 | -
Phosphatidylcholine:Sterol O-Acyltransferase | cholesterol + Phosphatidylcholine => lysophosphatidylcholine + cholesterol ester | cytoplasm | 2.3.1.43 | WP_004151700.1 or Y976_RS01215 | -
Lysolecithin 2,3-acylmutase | 2-Acyl-Sn-Glycero-3-Phosphocholine <=> lysophosphatidylcholine | cytoplasm | - | WP_002918370.1 or Y976_RS11655 | -
anteisoheptadecanoyl-Diacylglycerol kinase | 1,2-Dianteisoheptadecanoyl-sn-glycerol + ATP => ADP + H+ + 1,2-dianteisoheptadecanoyl-sn-glycerol 3-phosphate (14-methyl-hexadecanoyl, anteiso-C17) | cytoplasm | 2.7.1.107 | Y976_RS07510 or WP_002884819.1 | -
anteisopentadecanoyl-Diacylglycerol kinase | 1,2-Dianteisopentadecanoyl-sn-glycerol + ATP => ADP + H+ + 1,2-dianteisopentadecanoyl-sn-glycerol 3-phosphate (12-methyl-tetradecanoyl, anteiso-C15) | cytoplasm | 2.7.1.107 | WP_002884819.1 or Y976_RS07510 | -
isoheptadecanoyl-Diacylglycerol kinase | 1,2-Diisoheptadecanoyl-sn-glycerol + ATP => ADP + H+ + 1,2-diisoheptadecanoyl-sn-glycerol 3-phosphate (15-methyl-hexadecanoyl, iso-C17) | cytoplasm | 2.7.1.107 | Y976_RS07510 or WP_002884819.1 | -
isohexadecanoyl-Diacylglycerol kinase | 1,2-Diisohexadecanoyl-sn-glycerol + ATP => ADP + H+ + 1,2-diisohexadecanoyl-sn-glycerol 3-phosphate (14-methyl-pentadecanoyl, iso-C16) | cytoplasm | 2.7.1.107 | WP_002884819.1 or Y976_RS07510 | -
isopentadecanoyl-Diacylglycerol kinase | 1,2-Diisopentadecanoyl-sn-glycerol + ATP => ADP + H+ + 1,2-diisopentadecanoyl-sn-glycerol 3-phosphate (13-methyl-tetradecanoyl, iso-C15) | cytoplasm | 2.7.1.107 | WP_002884819.1 or Y976_RS07510 | -
isotetradecanoyl-Diacylglycerol kinase | 1,2-Diisotetradecanoyl-sn-glycerol + ATP => ADP + H+ + 1,2-diisotetradecanoyl-sn-glycerol 3-phosphate (12-methyl-tridecanoyl, iso-C14) | cytoplasm | 2.7.1.107 | Y976_RS07510 or WP_002884819.1 | -
Lysophospholipase L1 (2-acylglycerophosphoethanolamine, n-C12:0) | 1-Acyl-sn-glycero-3-phosphoethanolamine (n-C12:0) + H2O => laurate + sn-Glycero-3-phosphoethanolamine + H+ | cytoplasm | 3.1.1.5 | WP_002883412.1 or Y976_RS08045 | -
Glycerophosphodiester phosphodiesterase (Glycerophosphoethanolamine) | sn-Glycero-3-phosphoethanolamine + H2O => Ethanolamine + Glycerol 3-phosphate + H+ | cytoplasm | 3.1.4.46 | Y976_RS04235 or WP_002920785.1 or WP_002889724.1 or WP_002913018.1 or Y976_RS10510 or Y976_RS16280 | -
Lysophospholipase L1 (2-acylglycerophosphoethanolamine, n-C14:0) | 1-Acyl-sn-glycero-3-phosphoethanolamine (n-C14:0) + H2O => sn-Glycero-3-phosphoethanolamine + H+ + tetradecanoate (n-C14:0) | cytoplasm | 3.1.1.5 | Y976_RS08045 or WP_002883412.1 | -
Lysophospholipase L1 (2-acylglycerophosphoethanolamine, n-C14:1) | 1-Acyl-sn-glycero-3-phosphoethanolamine (n-C14:1) + H2O => sn-Glycero-3-phosphoethanolamine + H+ + tetradecenoate (n-C14:1) | cytoplasm | 3.1.1.5 | Y976_RS08045 or WP_002883412.1 | -
Lysophospholipase L1 (2-acylglycerophosphoethanolamine, n-C16:0) | 1-Acyl-sn-glycero-3-phosphoethanolamine (n-C16:0) + H2O => sn-Glycero-3-phosphoethanolamine + H+ + Hexadecanoate (n-C16:0) | cytoplasm | 3.1.1.5 | WP_002883412.1 or Y976_RS08045 | -
Lysophospholipase L1 (2-acylglycerophosphoethanolamine, n-C16:1) | 1-Acyl-sn-glycero-3-phosphoethanolamine (n-C16:1) + H2O => sn-Glycero-3-phosphoethanolamine + H+ + Hexadecenoate (n-C16:1) | cytoplasm | 3.1.1.5 | Y976_RS08045 or WP_002883412.1 | -
Lysophospholipase L1 (2-acylglycerophosphoethanolamine, n-C18:0) | 1-Acyl-sn-glycero-3-phosphoethanolamine (n-C18:0) + H2O => sn-Glycero-3-phosphoethanolamine + H+ + octadecanoate (n-C18:0) | cytoplasm | 3.1.1.5 | WP_002883412.1 or Y976_RS08045 | -
Lysophospholipase L1 (2-acylglycerophosphoethanolamine, n-C18:1) | 1-Acyl-sn-glycero-3-phosphoethanolamine (n-C18:1) + H2O => sn-Glycero-3-phosphoethanolamine + H+ + octadecenoate (n-C18:1) | cytoplasm | 3.1.1.5 | WP_002883412.1 or Y976_RS08045 | -
Lysophospholipase L1 (2-acylglycerophosphoglycerol, n-C12:0) | 1-Acyl-sn-glycero-3-phosphoglycerol (n-C12:0) + H2O => laurate + Glycerophosphoglycerol + H+ | cytoplasm | 3.1.1.5 | Y976_RS08045 or WP_002883412.1 | -
Glycerophosphodiester phosphodiesterase (Glycerophosphoglycerol) | Glycerophosphoglycerol + H2O => Glycerol 3-phosphate + Glycerol + H+ | cytoplasm | 3.1.4.46 | Y976_RS04235 or WP_002920785.1 or WP_002889724.1 or Y976_RS10510 or WP_002913018.1 or Y976_RS16280 | -
Lysophospholipase L1 (2-acylglycerophosphoglycerol, n-C14:0) | 1-Acyl-sn-glycero-3-phosphoglycerol (n-C14:0) + H2O => Glycerophosphoglycerol + H+ + tetradecanoate (n-C14:0) | cytoplasm | 3.1.1.5 | Y976_RS08045 or WP_002883412.1 | -
Lysophospholipase L1 (2-acylglycerophosphoglycerol, n-C14:1) | 1-Acyl-sn-glycero-3-phosphoglycerol (n-C14:1) + H2O => Glycerophosphoglycerol + H+ + tetradecenoate (n-C14:1) | cytoplasm | 3.1.1.5 | Y976_RS08045 or WP_002883412.1 | -
Lysophospholipase L1 (2-acylglycerophosphoglycerol, n-C16:0) | 1-Acyl-sn-glycero-3-phosphoglycerol (n-C16:0) + H2O => Glycerophosphoglycerol + H+ + Hexadecanoate (n-C16:0) | cytoplasm | 3.1.1.5 | WP_002883412.1 or Y976_RS08045 | -
Lysophospholipase L1 (2-acylglycerophosphoglycerol, n-C16:1) | 1-Acyl-sn-glycero-3-phosphoglycerol (n-C16:1) + H2O => Glycerophosphoglycerol + H+ + Hexadecenoate (n-C16:1) | cytoplasm | 3.1.1.5 | WP_002883412.1 or Y976_RS08045 | -
Lysophospholipase L1 (2-acylglycerophosphoglycerol, n-C18:0) | 1-Acyl-sn-glycero-3-phosphoglycerol (n-C18:0) + H2O => Glycerophosphoglycerol + H+ + octadecanoate (n-C18:0) | cytoplasm | 3.1.1.5 | WP_002883412.1 or Y976_RS08045 | -
Lysophospholipase L1 (2-acylglycerophosphoglycerol, n-C18:1) | 1-Acyl-sn-glycero-3-phosphoglycerol (n-C18:1) + H2O => Glycerophosphoglycerol + H+ + octadecenoate (n-C18:1) | cytoplasm | 3.1.1.5 | WP_002883412.1 or Y976_RS08045 | -
Lysophospholipase L2 (2-acylglycerophosphotidate, n-C12:0) | 2-dodecanoyl-sn-glycerol 3-phosphate + H2O => laurate + Glycerol 3-phosphate + 2 H+ | cytoplasm | 3.1.1.5 | WP_002883412.1 or Y976_RS08045 | -
Lysophospholipase L2 (2-acylglycerophosphotidate, n-C14:0) | 2-tetradecanoyl-sn-glycerol 3-phosphate + H2O => Glycerol 3-phosphate + 2 H+ + tetradecanoate (n-C14:0) | cytoplasm | 3.1.1.5 | WP_002883412.1 or Y976_RS08045 | -
Lysophospholipase L2 (2-acylglycerophosphotidate, n-C14:1) | 2-tetradec-7-enoyl-sn-glycerol 3-phosphate + H2O => Glycerol 3-phosphate + 2 H+ + tetradecenoate (n-C14:1) | cytoplasm | 3.1.1.5 | WP_002883412.1 or Y976_RS08045 | -
Lysophospholipase L2 (2-acylglycerophosphotidate, n-C16:0) | 2-hexadecanoyl-sn-glycerol 3-phosphate + H2O => Glycerol 3-phosphate + 2 H+ + Hexadecanoate (n-C16:0) | cytoplasm | 3.1.1.5 | WP_002883412.1 or Y976_RS08045 | -
Lysophospholipase L2 (2-acylglycerophosphotidate, n-C16:1) | 2-hexadec-9-enoyl-sn-glycerol 3-phosphate + H2O => Glycerol 3-phosphate + 2 H+ + Hexadecenoate (n-C16:1) | cytoplasm | 3.1.1.5 | Y976_RS08045 or WP_002883412.1 | -
Lysophospholipase L2 (2-acylglycerophosphotidate, n-C18:0) | 2-octadecanoyl-sn-glycerol 3-phosphate + H2O => Glycerol 3-phosphate + 2 H+ + octadecanoate (n-C18:0) | cytoplasm | 3.1.1.5 | Y976_RS08045 or WP_002883412.1 | -
Lysophospholipase L2 (2-acylglycerophosphotidate, n-C18:1) | 2-octadec-11-enoyl-sn-glycerol 3-phosphate + H2O => Glycerol 3-phosphate + 2 H+ + octadecenoate (n-C18:1) | cytoplasm | 3.1.1.5 | Y976_RS08045 or WP_002883412.1 | -
Lysophospholipase L2 (2-acylglycerophosphoethanolamine, n-C12:0) | 2-Acyl-sn-glycero-3-phosphoethanolamine (n-C12:0) + H2O => laurate + sn-Glycero-3-phosphoethanolamine + H+ | cytoplasm | 3.1.1.5 | Y976_RS08045 or WP_002883412.1 | -
Lysophospholipase L2 (2-acylglycerophosphoethanolamine, n-C14:0) | 2-Acyl-sn-glycero-3-phosphoethanolamine (n-C14:0) + H2O => sn-Glycero-3-phosphoethanolamine + H+ + tetradecanoate (n-C14:0) | cytoplasm | 3.1.1.5 | Y976_RS08045 or WP_002883412.1 | -
Lysophospholipase L2 (2-acylglycerophosphoethanolamine, n-C14:1) | 2-Acyl-sn-glycero-3-phosphoethanolamine (n-C14:1) + H2O => sn-Glycero-3-phosphoethanolamine + H+ + tetradecenoate (n-C14:1) | cytoplasm | 3.1.1.5 | WP_002883412.1 or Y976_RS08045 | -
Lysophospholipase L2 (2-acylglycerophosphoethanolamine, n-C16:0) | 2-Acyl-sn-glycero-3-phosphoethanolamine (n-C16:0) + H2O => sn-Glycero-3-phosphoethanolamine + H+ + Hexadecanoate (n-C16:0) | cytoplasm | 3.1.1.5 | Y976_RS08045 or WP_002883412.1 | -
Lysophospholipase L2 (2-acylglycerophosphoethanolamine, n-C16:1) | 2-Acyl-sn-glycero-3-phosphoethanolamine (n-C16:1) + H2O => sn-Glycero-3-phosphoethanolamine + H+ + Hexadecenoate (n-C16:1) | cytoplasm | 3.1.1.5 | WP_002883412.1 or Y976_RS08045 | -
Lysophospholipase L2 (2-acylglycerophosphoethanolamine, n-C18:0) | 2-Acyl-sn-glycero-3-phosphoethanolamine (n-C18:0) + H2O => sn-Glycero-3-phosphoethanolamine + H+ + octadecanoate (n-C18:0) | cytoplasm | 3.1.1.5 | WP_002883412.1 or Y976_RS08045 | -
Lysophospholipase L2 (2-acylglycerophosphoethanolamine, n-C18:1) | 2-Acyl-sn-glycero-3-phosphoethanolamine (n-C18:1) + H2O => sn-Glycero-3-phosphoethanolamine + H+ + octadecenoate (n-C18:1) | cytoplasm | 3.1.1.5 | WP_002883412.1 or Y976_RS08045 | -
Lysophospholipase L2 (2-acylglycerophosphoglycerol, n-C12:0) | 2-Acyl-sn-glycero-3-phosphoglycerol (n-C12:0) + H2O => laurate + Glycerophosphoglycerol + H+ | cytoplasm | 3.1.1.5 | WP_002883412.1 or Y976_RS08045 | -
Lysophospholipase L2 (2-acylglycerophosphoglycerol, n-C14:0) | 2-Acyl-sn-glycero-3-phosphoglycerol (n-C14:0) + H2O => Glycerophosphoglycerol + H+ + tetradecanoate (n-C14:0) | cytoplasm | 3.1.1.5 | WP_002883412.1 or Y976_RS08045 | -
Lysophospholipase L2 (2-acylglycerophosphoglycerol, n-C14:1) | 2-Acyl-sn-glycero-3-phosphoglycerol (n-C14:1) + H2O => Glycerophosphoglycerol + H+ + tetradecenoate (n-C14:1) | cytoplasm | 3.1.1.5 | Y976_RS08045 or WP_002883412.1 | -
Lysophospholipase L2 (2-acylglycerophosphoglycerol, n-C16:0) | 2-Acyl-sn-glycero-3-phosphoglycerol (n-C16:0) + H2O => Glycerophosphoglycerol + H+ + Hexadecanoate (n-C16:0) | cytoplasm | 3.1.1.5 | Y976_RS08045 or WP_002883412.1 | -
Lysophospholipase L2 (2-acylglycerophosphoglycerol, n-C16:1) | 2-Acyl-sn-glycero-3-phosphoglycerol (n-C16:1) + H2O => Glycerophosphoglycerol + H+ + Hexadecenoate (n-C16:1) | cytoplasm | 3.1.1.5 | WP_002883412.1 or Y976_RS08045 | -
Lysophospholipase L2 (2-acylglycerophosphoglycerol, n-C18:0) | 2-Acyl-sn-glycero-3-phosphoglycerol (n-C18:0) + H2O => Glycerophosphoglycerol + H+ + octadecanoate (n-C18:0) | cytoplasm | 3.1.1.5 | WP_002883412.1 or Y976_RS08045 | -
Lysophospholipase L2 (2-acylglycerophosphoglycerol, n-C18:1) | 2-Acyl-sn-glycero-3-phosphoglycerol (n-C18:1) + H2O => Glycerophosphoglycerol + H+ + octadecenoate (n-C18:1) | cytoplasm | 3.1.1.5 | Y976_RS08045 or WP_002883412.1 | -
Serine-phosphoethanolamine ethanolaminephosphohydrolase | H2O + Serine phosphoethanolamine <=> O-phosphonatoethanaminium(1-) + H+ + L-serine | cytoplasm | - | Y976_RS12350 or Y976_RS06275 | -
Phosphoethanolamine Cytidyltransferase | CTP + O-phosphonatoethanaminium(1-) + H+ => CDP-ethanolamine(1-) + Diphosphate | cytoplasm | 2.7.7.14 | Y976_RS01800 | -
Alkyl Acylglycerol Phosphoethanolamine Transferase | 1-alkyl 2-acylglycerol + CDP-ethanolamine(1-) + H+ => 1-alkyl 2-acylglycerol 3-phosphoethanolamine + CMP + H2O | cytoplasm | - | Y976_RS05010 or WP_002888562.1 | -
S-Adenosyl-L-Methionine:Ethanolamine-Phosphate N-Methyltransferase | S-Adenosyl-L-methionine + O-phosphonatoethanaminium(1-) <=> N-methylethanolaminium phosphate(1-) + S-Adenosyl-L-homocysteine + H+ | cytoplasm | 2.1.1.103 | WP_004150429.1 | -
CTP:N-methylethanolamine-phosphate cytidylyltransferase | N-methylethanolaminium phosphate(1-) + CTP + H+ <=> CDP-N-methylethanolamine + Diphosphate | cytoplasm | - | WP_004151063.1 or Y976_RS14160 | -

Subsystem: Glycerophospholipid metabolism